Pathway: Cobalamin transport and metabolism - Leisingera sp. NJS201
KEGG pathway lev04980
Organism: Leisingera sp. NJS201 (Prokaryotes > Bacteria > Alphaproteobacteria > Leisingera)
Projected from a reference pathway through KEGG orthologs, so not all of it need apply to this organism.
Class: Organismal Systems > Digestive system

## Interactions and regulation (reference wiring, genes placed by orthology)
- Key: -> activation, -| inhibition, => induced expression, =| repressed expression, --- binding, -+- dissociation, ..> indirect effect, -/- lost interaction, ... state change.
- Cobamide coenzyme -> ETW23_12380 [MUT]
- Cobamide coenzyme --- meaB
- meaB --- ETW23_12380 [MUT]

## Genes
- meaB (ETW23_13275): methylmalonyl Co-A mutase-associated GTPase MeaB [K07588; EC 3.6.5.-]
- ETW23_12380: methylmalonyl-CoA mutase [K01847; EC 5.4.99.2]
- ETW23_09770: methyltetrahydrofolate cobalamin methyltransferase [K00548; EC 2.1.1.13]
- bmt (ETW23_11200): betaine--homocysteine S-methyltransferase [K00548; EC 2.1.1.13]
